Cardiolipin Biosynthesis CL(11:0/a-15:0/19:0/22:0) (SMP0612709)

Organism: Rattus norvegicus
Category: Metabolite Pathway / Metabolic
Propagated by homology from SMP0186177

Description
Cardiolipin (CL) is an important component of the inner mitochondrial membrane where it constitutes about 20% of the total lipid composition. It is essential for the optimal function of numerous enzymes that are involved in mitochondrial energy metabolism (Wikipedia). Cardiolipin biosynthesis occurs mainly in the mitochondria, but there also exists an alternative synthesis route for CDP-diacylglycerol that takes place in the endoplasmic reticulum. This second route may supplement this pathway. All membrane-localized enzymes are coloured dark green in the image. First, dihydroxyacetone phosphate (or glycerone phosphate) from glycolysis is used by the cytosolic enzyme glycerol-3-phosphate dehydrogenase [NAD(+)] to synthesize sn-glycerol 3-phosphate. Second, the mitochondrial outer membrane enzyme glycerol-3-phosphate acyltransferase esterifies an acyl-group to the sn-1 position of sn-glycerol 3-phosphate to form 1-acyl-sn-glycerol 3-phosphate (lysophosphatidic acid or LPA). Third, the enzyme 1-acyl-sn-glycerol-3-phosphate acyltransferase converts LPA into phosphatidic acid (PA or 1,2-diacyl-sn-glycerol 3-phosphate) by esterifying an acyl-group to the sn-2 position of the glycerol backbone. PA is then transferred to the inner mitochondrial membrane to continue cardiolipin synthesis. Fourth, magnesium-dependent phosphatidate cytidylyltransferase catalyzes the conversion of PA into CDP-diacylglycerol. Fifth, CDP-diacylglycerol--glycerol-3-phosphate 3-phosphatidyltransferase synthesizes phosphatidylglycerophosphate (PGP). Sixth, phosphatidylglycerophosphatase and protein-tyrosine phosphatase dephosphorylates PGP to form phosphatidylglycerol (PG). Last, cardiolipin synthase catalyzes the synthesis of cardiolipin by transferring a phosphatidyl group from a second CDP-diacylglycerol to PG. It requires a divalent metal cation cofactor.

References
PMID 15057822, PMID 22673903, PMID 15489334, PMID 15632090